One subsystem of Model Exported from COBRA Toolbox (emilpaulitz/PCM), a genome-scale metabolic model of Arabidopsis thaliana: 6 reactions and 11 genes.

reaction | equation | compartment | EC | gene rule | PMID
Tr_THF | 5,6,7,8-Tetrahydrofolate [cytosol] + THF biosynthesis ex-/import constraint [chloroplast] <=> 5,6,7,8-Tetrahydrofolate [chloroplast] | several | - | - | -
Folylpolyglutamate synthase, second glutamate | Adenosine 5-triphosphate + Glutamate + 2 H+, proton + 5,6,7,8-Tetrahydrofolate <=> Adenosine 5-diphosphate + Orthophosphate + THF-L-glutamate; Tetrahydropteroyldiglutamate; | chloroplast | 6.3.2.17 | - | -
Folylpolyglutamate synthase, third glutamate | Adenosine 5-triphosphate + Glutamate + THF-L-glutamate; Tetrahydropteroyldiglutamate; <=> Adenosine 5-diphosphate + Orthophosphate + Tetrahydropteroyltri-L-glutamate | chloroplast | 6.3.2.17 | - | -
chorismate:L-glutamine aminotransferase; 2.6.1.85 | Glutamine + H+, proton + Chorismate => Glutamate + 4-Amino-4-deoxychorismate | chloroplast | 2.6.1.85 | - | -
4-amino-4-deoxychorismate pyruvate-lyase; 4.1.3.38 | 4-Amino-4-deoxychorismate => Pyruvate + H+, proton + 4-Aminobenzoate; p-ABA | chloroplast | 4.1.3.38 | (AT1G24807 [At1g24807] and ASA2 [At2g29690] and AT3G55870 [At3g55870] and AT5G57890 [At5g57890]) or ((lcl_JACEGQ020000008.1_prot_KAH8500525.1_946 or lcl_JACEGQ020000008.1_prot_KAH8500526.1_945 or lcl_JACEGQ020000008.1_prot_KAH8500527.1_947 or lcl_JACEGQ020000008.1_prot_KAH8500528.1_948 or lcl_JACEGQ020000008.1_prot_KAH8500529.1_949) and ASA2 [At2g29690] and AT3G55870 [At3g55870] and AT5G57890 [At5g57890]) or (ASB1 [At1g25220] and ASA2 [At2g29690] and AT3G55870 [At3g55870] and AT5G57890 [At5g57890]) or (AT1G24807 [At1g24807] and ASA2 [At2g29690] and ASA1 [At5g05730] and AT5G57890 [At5g57890]) or ((lcl_JACEGQ020000008.1_prot_KAH8500525.1_946 or lcl_JACEGQ020000008.1_prot_KAH8500526.1_945 or lcl_JACEGQ020000008.1_prot_KAH8500527.1_947 or lcl_JACEGQ020000008.1_prot_KAH8500528.1_948 or lcl_JACEGQ020000008.1_prot_KAH8500529.1_949) and ASA2 [At2g29690] and ASA1 [At5g05730] and AT5G57890 [At5g57890]) or (ASB1 [At1g25220] and ASA2 [At2g29690] and ASA1 [At5g05730] and AT5G57890 [At5g57890]) | -
p-ABA transporter, precursor for THF production | 4-Aminobenzoate; p-ABA [chloroplast] => 4-Aminobenzoate; p-ABA [cytosol] + THF biosynthesis ex-/import constraint [chloroplast] | several | - | - | -

Genes: AT1G24807, ASA2, AT3G55870, AT5G57890, lcl_JACEGQ020000008.1_prot_KAH8500525.1_946, lcl_JACEGQ020000008.1_prot_KAH8500526.1_945, lcl_JACEGQ020000008.1_prot_KAH8500527.1_947, lcl_JACEGQ020000008.1_prot_KAH8500528.1_948, lcl_JACEGQ020000008.1_prot_KAH8500529.1_949, ASB1, ASA1

Subsystem: THF biosynthesis